One subsystem of pfal_PDHapi_KO (Chenmengpin/computational-biology), a genome-scale metabolic model of Plasmodium falciparum 3D7: 4 reactions and 5 genes.

- 2 H2O + Thiaminediphosphate => H+ + 2 Phosphate + Thiamin in the cytosol. acidphosphatase (EC 3.1.3.2), encoded by GAP50 [PF3D7_0918000].
- FMN + H2O => Phosphate + Riboflavin in the cytosol. acidphosphatase(FMN), encoded by CPPED1 [PF3D7_1403900] or PF3D7_1430300.
- ATP + Riboflavin => ADP + FMN + H+ in the cytosol. riboflavinkinase (EC 2.7.1.26), encoded by PF3D7_1359100.
- ATP + FMN + H+ => Flavinadeninedinucleotideoxidized + Diphosphate in the cytosol. FMNadenylyltransferase (EC 2.7.7.2), encoded by PF3D7_1015000.

Subsystem: Riboflavin Metabolism